One subsystem of PaH2_transposed_filled_constrained (YahyaFarooqi/AntiGEM), a genome-scale metabolic model of Bacillus subtilis subsp. subtilis str. 168: 28 reactions and 21 genes.
The model file names no subsystems; reactions are grouped by the subsystem or pathway that their identifiers have in BiGG, VMH, KEGG or MetaCyc, so a group may be only a fragment of its pathway.

- Acetoacetyl-CoA + H+ + NADH -> S 3 Hydroxybutyryl CoA + NAD+ in the cytosol. 3 hydroxyacyl CoA dehydrogenase  acetoacetyl CoA (EC 1.1.1.35), encoded by fadN [BSU32840] or mmgB [BSU24160].
- S 3 Hydroxybutyryl CoA -> Crotonoyl-CoA + H2O in the cytosol. 3 hydroxyacyl CoA dehydratase  3 hydroxybutanoyl CoA (EC 4.2.1.150, 4.2.1.17, 4.2.1.55), encoded by ldeF [BSU18220] or fadB [BSU28540].
- 2-Methylprop-2-enoyl-CoA + H2O + H+ -> S 3 Hydroxyisobutyryl CoA in the cytosol. Enoyl CoA hydratase  bacterial (EC 4.2.1.17), encoded by ldeF [BSU18220] or fadB [BSU28540]. Closed in the default model.
- (S)-3-Hydroxydodecanoyl-CoA -> H2O + Trans Dodec 2 enoyl CoA in the cytosol. 3 hydroxyacyl CoA dehydratase  3 hydroxydodecanoyl CoA (EC 4.2.1.17, 4.2.1.74), encoded by fadB [BSU28540] or ldeF [BSU18220].
- H+ + NADH + Trans Dodec 2 enoyl CoA -> Dodecanoyl CoA n C120CoA + NAD+ in the cytosol. Acyl CoA dehydrogenase  dodecanoyl CoA, encoded by mmgC [BSU24150] or acdA [BSU37170].
- Acetyl-CoA + Dodecanoyl CoA n C120CoA -> 3-Oxotetradecanoyl-CoA + CoA in the cytosol. Acetyl CoA C acyltransferase  dodecanoyl CoA, encoded by fadA [BSU32830].
- ATP + CoA + Fatty acid (Iso-C14:0) -> AMP + Iso C140 CoA + Diphosphate in the cytosol. Fatty acid  CoA ligase  Iso C140, encoded by ldeI [BSU18250] or yhfT [BSU10360] or lcfA [BSU28560] or lcfB [BSU10270].
- 0.01 1 Acyl sn glycerol 3 phsophate + 0.07 Iso C170 CoA + 0.17 Anteiso C170 CoA + 0.01 Iso C140 CoA + 0.2 Iso C150 CoA + 0.34 Anteiso C150 CoA + 0.05 Iso C160 CoA + 0.1 Palmitoyl-CoA (n-C16:0CoA) + 0.03 Stearyl CoA n C180CoA + 0.03 Tetradecanoyl-CoA (n-C14:0CoA) -> 0.01 1 2 diacyl sn glycerol 3 phosphate + CoA in the cytosol. 1 acylglycerol 3 phosphate O acyltransferase, encoded by plsC [BSU09540].
- 0.01 1 2 diacyl sn glycerol 3 phosphate + H2O -> 0.01 1 2 diacylglycerol + Phosphate in the cytosol. Phosphatidic acid phosphatase, no gene assigned.
- 0.01 1 2 diacylglycerol + UDPglucose -> H+ + 0.01 Monoglucosyl 1 2 diacylglycerol + UDP in the cytosol. UDP glucosyltransferase  monoglucosyl, encoded by ugtP [BSU21920].
- 0.01 1 2 diacylglycerol + 3 UDPglucose -> 3 H+ + 0.01 Triglucosyl 1 2 diacylglycerol + 3 UDP in the cytosol. UDP glucosyltransferase  triglucosyl, encoded by ugtP [BSU21920].
- 0.01 1 2 diacylglycerol + 2 UDPglucose -> 0.01 Diglucosyl 1 2 diacylglycerol + 2 H+ + 2 UDP in the cytosol. UDP glucosyltransferase  diglucosyl, encoded by ugtP [BSU21920].
- 0.01 1 2 diacyl sn glycerol 3 phosphate + CTP + H+ -> 0.01 CDPdiacylglycerol B subtilis + Diphosphate in the cytosol. Phosphatidate cytidylyltransferase, encoded by cdsA [BSU16540].
- 0.01 CDPdiacylglycerol B subtilis + Glycerol 3-phosphate -> CMP + H+ + 0.01 Phosphatidylglycerophosphate B subtilis in the cytosol. CDPdiacylglycerolsn glycerol 3 phosphate 3 phosphatidyltransferase, encoded by pgsA [BSU16920].
- H2O + 0.01 Phosphatidylglycerophosphate B subtilis -> 0.01 Phosphatidylglycerol B subtils + Phosphate in the cytosol. Phosphatidylglycerophosphate phosphohydrolase, no gene assigned.
- 0.02 Phosphatidylglycerol B subtils -> 0.01 Cardiolipin B subtilis + Glycerol in the cytosol. Cardiolipin synthase, encoded by clsB [BSU37190] or clsC [BSU37240] or clsA [BSU36590].
- ATP + L-Lysine + 0.01 Phosphatidylglycerol B subtils -> AMP + H+ + 0.01 Lysylphophatidylglycerol + Diphosphate in the cytosol. Lysylphosphatidylglycerol synthesis, encoded by BG12900.
- 0.01 CDPdiacylglycerol B subtilis + L-Serine -> CMP + H+ + 0.01 Phosphatidylserine B subtilis in the cytosol. CDPdiacylglycerol serine O phosphatidyltransferase, encoded by pssA [BSU02270].
- 0.01 Phosphatidylserine B subtilis -> CO2 + 0.01 Phosphatidylethanolamine B subtilis in the cytosol. Phosphatidylserine decarboxylase, encoded by psd [BSU02290].
- 0.07 Iso C170 CoA + 0.17 Anteiso C170 CoA + 0.01 Iso C140 CoA + 0.2 Iso C150 CoA + 0.34 Anteiso C150 CoA + 0.05 Iso C160 CoA + Glycerol 3-phosphate + 0.1 Palmitoyl-CoA (n-C16:0CoA) + 0.03 Stearyl CoA n C180CoA + 0.03 Tetradecanoyl-CoA (n-C14:0CoA) -> 0.01 1 Acyl sn glycerol 3 phsophate + CoA in the cytosol. Glycerol 3 phosphate O acyltransferase, no gene assigned.
- ATP + CoA + Fatty acid (Iso-C15:0) -> AMP + Iso C150 CoA + Diphosphate in the cytosol. Fatty acid  CoA ligase  Iso C150, encoded by yhfT [BSU10360] or ldeI [BSU18250] or lcfA [BSU28560] or lcfB [BSU10270].
- Trans-Dec-2-enoyl-CoA + H+ + NADH -> Decanoyl CoA + NAD+ in the cytosol. Acyl CoA dehydrogenase  decanoyl CoA (EC 1.3.99.3), encoded by acdA [BSU37170] or mmgC [BSU24150].
- Acetyl-CoA + Decanoyl CoA -> 3-Oxododecanoyl-CoA + CoA in the cytosol. Acetyl CoA C acyltransferase  decanoyl CoA (EC 2.3.1.16), encoded by fadA [BSU32830].
- H+ + Trans-Hexadec-2-enoyl-CoA + NADH -> NAD+ + Palmitoyl-CoA (n-C16:0CoA) in the cytosol. Acyl-CoA dehydrogenase (hexadecanoyl-CoA), encoded by mmgC [BSU24150] or acdA [BSU37170].
- ATP + CoA + Fatty acid (Iso-C17:0) -> AMP + Iso C170 CoA + Diphosphate in the cytosol. Fatty acid  CoA ligase  Iso C170, encoded by yhfT [BSU10360] or ldeI [BSU18250] or lcfB [BSU10270] or lcfA [BSU28560].
- ATP + CoA + Fatty acid (Anteiso-C17:0) -> AMP + Anteiso C170 CoA + Diphosphate in the cytosol. Fatty acid  CoA ligase  anteiso C170, encoded by lcfA [BSU28560] or lcfB [BSU10270] or yhfT [BSU10360] or ldeI [BSU18250].
- ATP + CoA + Fatty acid (Anteiso-C15:0) -> AMP + Anteiso C150 CoA + Diphosphate in the cytosol. Fatty acid  CoA ligase  anteiso C150, encoded by lcfA [BSU28560] or ldeI [BSU18250] or yhfT [BSU10360] or lcfB [BSU10270].
- ATP + CoA + Fatty acid (iso-C16:0) -> AMP + Iso C160 CoA + Diphosphate in the cytosol. Fatty acid  CoA ligase  Iso C160, encoded by lcfB [BSU10270] or yhfT [BSU10360] or ldeI [BSU18250] or lcfA [BSU28560].

Subsystem: Lipids